Beijerinckiaceae (asaldivar93/cobra): Reactions with no subsystem (part 5 of 6)
Organism: an organism or community that the file does not name
1146 reactions and 2666 genes.

731. _SUCROSE_PHOSPHATASE_RXN
   6-O-Phosphonosucrose + H2O => Sucrose + Phosphate  (cytosol)
   Genes: G-17676 or G-17673

732. _SUCROSE_PHOSPHORYLASE_RXN
   Sucrose + Phosphate => Beta-D-fructose + 1-O-phosphono-alpha-D-glucopyranose  (cytosol)
   Genes: G-9706 or G-9707

733. _FRUCTOKINASE_RXN
   Beta-D-fructose + ATP => H+ + Beta-D-Fructose 6-phosphate + ADP  (cytosol)
   Genes: G-9681 or G-9695 or G-9704 or AT4G29130 or G-9868 or G-9932 or EG11288

734. _GLUCOSAMINE_6_P_DEAMIN_RXN
   2-amino-2-deoxy-6-O-phosphono-alpha-D-glucopyranose + H2O <=> Beta-D-Fructose 6-phosphate + Ammonia  (cytosol)
   Genes: G-9983 or G-10030 or G-14623 or EG10633

735. _SORBDEG_PWY
   D-Sorbitol 6-phosphate + NAD+ <=> Beta-D-Fructose 6-phosphate + NADH + H+  (cytosol)
   Genes: G-134 or G-9972 or EG10971

736. _PHOSPHOGLUCMUT_RXN
   1-O-phosphono-alpha-D-glucopyranose <=> D-Glucose 6-phosphate  (cytosol)
   Genes: EG12144 or G185E-7330 or G-43921 or G-12038 or YKL127W or YMR105C or AT5G51820 or HS09924 or HS01335 or G-4642 or G-4541 or G-1241 or G-80688

737. _GLU6PDEHYDROG_RXN
   D-Glucose 6-phosphate + NADP+ => 6-phospho-D-glucono-1,5-lactone + NADPH + H+  (cytosol)
   Genes: G-9944 or YNL241C or HS08467 or G-3206 or EG11221

738. _6PGLUCONOLACT_RXN
   6-phospho-D-glucono-1,5-lactone + H2O => H+ + 6-Phospho-D-gluconate  (cytosol)
   Genes: AT5G24400 or HS05370 or HS00614 or G6397

739. _RXN_3341
   6-Phospho-D-gluconate + NAD+ => D-Ribulose 5-phosphate + CO2 + NADH  (cytosol)
   Genes: G-3221 or G-9942

740. _RIBULP3EPIM_RXN
   D-Xylulose 5-phosphate <=> D-Ribulose 5-phosphate  (cytosol)
   Genes: G-394 or G-164 or G-7583 or M004

741. _DARAB5PISOM_RXN
   D-Ribulose 5-phosphate <=> D-Arabinose 5-phosphate  (cytosol)
   Genes: AT3G54690 or EG10973 or G7662

742. _RXN_16804
   D-Arabinose 5-phosphate <=> 5-O-phosphonato-D-arabinofuranose  (cytosol)

743. _DIOHBUTANONEPSYN_RXN
   D-Ribulose 5-phosphate => H+ + Formate + 3,4-dihydroxy-2-butanone 4-phosphate  (cytosol)
   Genes: G-11172 or G-11178 or AT5G64300 or EG10465

744. _LUMAZINESYN_RXN
   4-(1-D-Ribitylamino)-5-aminouracil + 3,4-dihydroxy-2-butanone 4-phosphate => 6,7-Dimethyl-8-(1-D-ribityl)lumazine + H+ + Phosphate + 2 H2O  (cytosol)
   Genes: YOL143C or G-11173 or G-11176 or AT2G44050 or EG11322

745. _RIBOFLAVIN_SYN_RXN
   2 6,7-Dimethyl-8-(1-D-ribityl)lumazine + H+ => 4-(1-D-Ribitylamino)-5-aminouracil + Riboflavin  (cytosol)
   Genes: YBR256C or G-11171 or G-11175 or AT2G20690 or EG11406

746. _RIBOFLAVINKIN_RXN
   Riboflavin + ATP <=> FMN + ADP + H+  (cytosol)
   Genes: YDR236C or G-11174 or AT4G21470 or HS05938 or EG11079

747. _FADSYN_RXN
   FMN + ATP + H+ <=> FAD + Diphosphate  (cytosol)
   Genes: YDL045C or G-11174 or AT4G21470 or HS08520 or G-12754 or EG11079

748. _FMNREDUCT_RXN
   FMN + NADH + 2 H+ <=> Reduced FMN + NAD+  (cytosol)
   Genes: G-10077 or G-14969 or EG10334

749. _PGLUCONDEHYDRAT_RXN
   6-Phospho-D-gluconate => 2-Dehydro-3-deoxy-D-gluconate 6-phosphate + H2O  (cytosol)
   Genes: EG10257

750. _KDPGALDOL_RXN
   2-Dehydro-3-deoxy-D-gluconate 6-phosphate => Glyceraldehyde 3-phosphate + Pyruvate  (cytosol)
   Genes: G-3765 or G-3788 or G-12014 or G-17632 or G-44178 or EG10256

751. _RXN_9952
   6-Phospho-D-gluconate + NADP+ => D-Ribulose 5-phosphate + CO2 + NADPH  (cytosol)
   Genes: G-5301 or HS06949 or EG10411

752. _GLUCOSE_1_PHOSPHAT_RXN
   H2O + 1-O-phosphono-alpha-D-glucopyranose => Phosphate + D-Glucose  (cytosol)
   Genes: EG10033 or EG11850

753. _GLUCOKIN_RXN
   D-Glucose + ATP => D-Glucose 6-phosphate + ADP + H+  (cytosol)
   Genes: G-4481 or G-4581 or HS02935 or YCL040W or G-14845 or G-4621 or HS08136 or HS08399 or HS08548 or G-9868 or AT2G19860 or AT4G29130 or EG12957

754. _RXN_21092
   CPD0-1027 + Phosphate <=> Amylotriose + 1-O-phosphono-alpha-D-glucopyranose  (cytosol)
   Genes: EG10560

755. _GLUC1PADENYLTRANS_RXN
   H+ + 1-O-phosphono-alpha-D-glucopyranose + ATP => ADPglucose + Diphosphate  (cytosol)
   Genes: G-1243 or G-1242 or G-1302 or G-1301 or GIO2-1211 or GIO2-230 or G185E-5383 or G-55148 or EG10379

756. _GLYCOGENSYN_RXN
   ADPglucose <=> 1,4-alpha-D-glucan + ADP  (cytosol)
   Genes: G-1321 or G-1322 or GIO2-1735 or AT5G24300 or EG10377

757. _GLYCOGEN_BRANCH_RXN
   1,4-alpha-D-glucan => Glycogen  (cytosol)
   Genes: EG10378

758. _GLYCOPHOSPHORYL_RXN
   Glycogen + Phosphate => CPD0-971 + 1-O-phosphono-alpha-D-glucopyranose  (cytosol)
   Genes: YPR160W or G-14902 or HS02178 or HS02099 or HS00949 or EG10380 Closed in the default model.

759. _RXN0_5146
   CPD0-971 + H2O => Maltotetraose + CPD0-1027  (cytosol)
   Genes: EG10381

760. _RXN_9024
   CPD0-1027 + H2O => D-Glucose  (cytosol)
   Genes: YIL099W

761. _RXN_9025
   CPD0-1027 + Phosphate => 1-O-phosphono-alpha-D-glucopyranose  (cytosol)
   Genes: YPR160W or HS02178 or HS02099 or HS00949

762. _GALACTURIDYLYLTRANS_RXN
   UDPglucose + Alpha-D-Galactose 1-phosphate <=> HSCJRCZFDFQWRP-ABVWGUQPSA-L + 1-O-phosphono-alpha-D-glucopyranose  (cytosol)
   Genes: G-12067 or HS06274 or EG10366

763. _UDPGLUCEPIM_RXN
   HSCJRCZFDFQWRP-ABVWGUQPSA-L <=> UDPglucose  (cytosol)
   Genes: G-4662 or AT1G12780 or BSU38860 or HS04117 or G-43852 or G-43853 or G185E-7913 or EG10362

764. _GLUC1PURIDYLTRANS_RXN
   1-O-phosphono-alpha-D-glucopyranose + UTP + H+ <=> UDPglucose + Diphosphate  (cytosol)
   Genes: G-146 or AT3G03250 or BSU35670 or G-8664 or HS10006 or MGI:2183447 or AT5G52560 or YKL035W or G-12068 or AT2G35020 or G-43855 or G-44003 or G-44701 or EG11319

765. _UGD_RXN
   UDPglucose + 2 NAD+ + H2O <=> 2 NADH + 3 H+ + UDP-D-glucuronate  (cytosol)
   Genes: G-8608 or MGI:1306785 or G-17652 or G-44002 or BSU35580 or G7091

766. _UDP_GLUCURONATE_4_EPIMERASE_RXN
   UDP-D-glucuronate <=> UDPgalacturonate  (cytosol)
   Genes: AT2G45310 or G-17651

767. _RXN0_5182
   Maltotetraose + Phosphate => Amylotriose + 1-O-phosphono-alpha-D-glucopyranose  (cytosol)
   Genes: EG10560

768. _RXN0_5183
   Amylotriose + H2O => Maltose + D-Glucose  (cytosol)
   Genes: EG10565

769. _AMYLOMALT_RXN
   Amylotriose + Maltose => Maltotetraose + D-Glucose  (cytosol)
   Genes: AT5G64860 or G-1591 or AT2G40840 or EG10561

770. _RXN_12193
   Maltose + Linear maltodextrin => D-Glucose  (cytosol)
   Genes: G-12578

771. _RXN_19947
   CPD0-971 => CPD0-1027  (cytosol)
   Genes: HS08717 or YPR184W

772. _32148_RXN
   Sucrose + H2O => Beta-D-fructose + D-Glucose  (cytosol)
   Genes: G-43901 or AT4G09510 or HS01688

773. _PHOSPHOKETOLASE_RXN
   Phosphate + D-Xylulose 5-phosphate => H2O + Glyceraldehyde 3-phosphate + Acetyl phosphate  (cytosol)
   Genes: G-9941 or G-9717 or G-9716

774. _RXN1G_4355
   ATP + 3'-phosphoadenosine 5'-{3-[(3R)-3-hydroxy-2,2-dimethyl-4-oxo-4-{[3-({2-[(hexacosanoyl)sulfanyl]ethyl}amino)-3-oxopropyl]amino}butyl] dihydrogen diphosphate} + Bicarbonate <=> 2-carboxyhexacosanoyl-CoA + ADP + Phosphate + H+  (cytosol)
   Genes: G185E-8095 or G185E-7554

775. _RXN1G_499
   Behenoyl-ACPs + Malonyl-CoA + H+ <=> 3-oxo-lignoceroyl-ACPs + CO2 + CoA  (cytosol)
   Genes: G185E-6762

776. _RXN1G_508
   3-oxo-lignoceroyl-ACPs + NADPH + H+ <=> R-3-hydroxylignoceroyl-ACPs + NADP+  (cytosol)
   Genes: G185E-6762

777. _RXN1G_517
   R-3-hydroxylignoceroyl-ACPs <=> a trans-tetracos-2-enoyl-[acp] + H2O  (cytosol)
   Genes: G185E-6762

778. _RXN1G_526
   a trans-tetracos-2-enoyl-[acp] + NADH + H+ <=> Lignoceroyl-ACPs + NAD+  (cytosol)
   Genes: G185E-6762

779. _BIOTIN_CARBOXYL_RXN
   a [biotin carboxyl-carrier-protein dimer]-N6-biotinyl-L-lysine + Bicarbonate + ATP => Phosphate + a [carboxyl-carrier protein dimer]-N6-carboxybiotinyl-L-lysine + ADP + H+  (cytosol)
   Genes: HS05598 or HS01211 or G-10369 or G-10368 or G-10367 or G-15076 or G-10474 or G-10475 or G-10476 or AT5G35360 or EG10276

780. _RXN1G_72
   a cis-delta5-3-oxo-C24:1-[acp] + NADPH + H+ <=> a cis-delta5-3-hydroxyC24:1-[acp] + NADP+  (cytosol)
   Genes: G185E-5667

781. _RXN1G_27
   a cis-delta5-3-hydroxyC24:1-[acp] <=> a trans-delta2-cis-delta5-C24:2-[acp] + H2O  (cytosol)
   Genes: G185E-4778 or G185E-4777

782. _RXN1G_171
   a trans-delta2-cis-delta5-C24:2-[acp] + NADH + H+ <=> a cis-delta5-C24:1-[acp] + NAD+  (cytosol)
   Genes: G185E-5668

783. _RXN1G_488
   a trans-docos-2-enoyl-[acp] + NADH + H+ <=> Behenoyl-ACPs + NAD+  (cytosol)
   Genes: G185E-6762

784. _RXN_16380
   Octadecanoate (n-C18:0) + CoA + ATP <=> Stearoyl-CoA (n-C18:0CoA) + AMP + Diphosphate  (cytosol)

785. _BM_FAME
   1.5e-06 Octadecanoate (n-C18:0) => FAME  (cytosol)

786. _LIPIDXSYNTHESIS_RXN
   H2O + UDP-2,3-bis(3-hydroxytetradecanoyl)glucosamine => 2 H+ + 2,3-Bis(3-hydroxytetradecanoyl)-beta-D-glucosaminyl 1-phosphate + UMP  (cytosol)
   Genes: G-55034 or G-55035 or EG12666

787. _LIPIDADISACCHARIDESYNTH_RXN
   2,3-Bis(3-hydroxytetradecanoyl)-beta-D-glucosaminyl 1-phosphate + UDP-2,3-bis(3-hydroxytetradecanoyl)glucosamine <=> H+ + Lipid A Disaccharide + UDP  (cytosol)
   Genes: EG10546

788. _TETRAACYLDISACC4KIN_RXN
   Lipid A Disaccharide + ATP <=> H+ + 2,3,2'3'-Tetrakis(beta-hydroxymyristoyl)-D-glucosaminyl-1,6-beta-D-glucosamine 1,4'-bisphosphate + ADP  (cytosol)
   Genes: EG11409

789. _UDPACYLGLCNACDEACETYL_RXN
   UDP-3-O-(3-hydroxytetradecanoyl)-N-acetylglucosamine + H2O => UDP-3-O-[(3R)-3-hydroxytetradecanoyl]-alpha-D-glucosamine + Acetate  (cytosol)
   Genes: EG10265

790. _UDPNACETYLGLUCOSAMENOLPYRTRANS_RXN
   UDP-N-acetyl-D-glucosamine + Phosphoenolpyruvate <=> BEGZZYPUNCJHKP-DBYWSUQTSA-K + Phosphate  (cytosol)
   Genes: G185E-5489 or G-11844 or G-11845 or EG11358

791. _UDPNACETYLMURAMATEDEHYDROG_RXN
   H+ + NADPH + BEGZZYPUNCJHKP-DBYWSUQTSA-K => NADP+ + NQBRVZNDBBMBLJ-MQTLHLSBSA-K  (cytosol)
   Genes: G-9474 or G185E-4610 or EG11205

792. _111136_RXN
   2 NAD+ + UDP-N-acetyl-D-glucosamine + H2O <=> 2 NADH + 3 H+ + (2S,3S,4R,5R,6R)-5-acetamido-6-({[({[(2R,3S,4R,5R)-5-(2,4-dioxo-3,4-dihydropyrimidin-1(2H)-yl)-3,4-dihydroxytetrahydrofuran-2-yl]methoxy}phosphinato)oxy]phosphinato}oxy)-3,4-dihydroxytetrahydro-2H-pyran-2-carboxylate  (cytosol)
   Genes: G-15292 or G-17654

793. _RXN_13585
   (2S,3S,4R,5R,6R)-5-acetamido-6-({[({[(2R,3S,4R,5R)-5-(2,4-dioxo-3,4-dihydropyrimidin-1(2H)-yl)-3,4-dihydroxytetrahydrofuran-2-yl]methoxy}phosphinato)oxy]phosphinato}oxy)-3,4-dihydroxytetrahydro-2H-pyran-2-carboxylate + NAD+ <=> FQYJGWJSECSVLP-AZKAKUJRSA-K + NADH + H+  (cytosol)
   Genes: G-15293

794. _UDPGLCNACEPIM_RXN
   UDP-N-acetyl-D-glucosamine <=> LFTYTUAZOPRMMI-ZYQOOJPVSA-L  (cytosol)
   Genes: BSU35660 or G-44666 or G-44682 or EG11451

795. _PRPPAMIDOTRANS_RXN
   5-Phospho-alpha-D-ribose 1-diphosphate + L-Glutamine + H2O => 5-Phospho-beta-D-ribosylamine + Diphosphate + L-Glutamate  (cytosol)
   Genes: YMR300C or HS05157 or EG10794

796. _GLYRIBONUCSYN_RXN
   5-Phospho-beta-D-ribosylamine + ATP + Glycine <=> H+ + ADP + Phosphate + N1-(5-Phospho-D-ribosyl)glycinamide  (cytosol)
   Genes: YGL234W or HS08358 or EG10792

797. _GLUTAMINE__TRNA_LIGASE_RXN
   TRNA(Gln) + L-Glutamine + ATP <=> L-Glutaminyl-tRNA(Gln) + Diphosphate + AMP  (cytosol)
   Genes: G-10742 or EG10390

798. _RXN_19342
   cob(II)inamide + a <=> [corrinoid adenosyltranferase]-cob(II)inamide  (cytosol)
   Genes: G-10061 or G-11346

799. _RXN_19338
   2 [corrinoid adenosyltranferase]-cob(II)inamide + FADH2 <=> 2 [corrinoid adenosyltranferase]-cob(I)inamide + FAD + 2 H+  (cytosol)
   Genes: G-10061 or G-11346

800. _RXN_19343
   2 ATP + 2 [corrinoid adenosyltranferase]-cob(I)inamide => 2 5'-deoxy-5'-adenosylcobinamide + 2 a + 2 Inorganic triphosphate  (cytosol)
   Genes: G-10061 or G-11346

801. _ASPARTATEKIN_RXN
   1-deoxy-1-(N6-lysino)-D-fructose + ATP => 4-Phospho-L-aspartate + ADP  (cytosol)
   Genes: G-55014 or G-4962 or G-4961 or G-5062 or G-5061 or G-5063 or AT3G02020 or G-58240 or BSU16760 or EG10590 or EG10998 or EG10550

802. _ASPARTATE_SEMIALDEHYDE_DEHYDROGENASE_RXN
   4-Phospho-L-aspartate + NADPH + H+ <=> L-Aspartate 4-semialdehyde + Phosphate + NADP+  (cytosol)
   Genes: G-55013 or G-5064 or AT1G14810 or G-12137 or G-58241 or EG10088

803. _RXN_11565
   L-Aspartate 4-semialdehyde + 1,3-DIAMINOPROPANE + NADPH + H+ => (2S)-2-ammonio-4-[(3-ammoniopropyl)ammonio]butanoate + NADP+ + H2O  (cytosol)
   Genes: G-12133 or G-55123

804. _RXN_9380
   H+ + (2S)-2-ammonio-4-[(3-ammoniopropyl)ammonio]butanoate => 1,7-diamino-4-azaheptane + CO2  (cytosol)
   Genes: G-10629 or G-12134 or G-12136

805. _HOMOSERDEHYDROG_RXN
   L-Aspartate 4-semialdehyde + NADH + H+ <=> L-Homoserine + NAD+  (cytosol)
   Genes: EG10590 or EG10998

806. _HOMOSERKIN_RXN
   L-Homoserine + ATP => H+ + O-Phospho-L-homoserine + ADP  (cytosol)
   Genes: G-80660 or G-1361 or G-11197 or EG10999

807. _THRESYN_RXN
   O-Phospho-L-homoserine + H2O => Phosphate + L-Threonine  (cytosol)
   Genes: G-11198 or EG11000

808. _RXN_15122
   L-Threonine => (2Z)-2-aminobut-2-enoic acid + H2O + H+  (cytosol)
   Genes: HS05952 or HS06616 or EG10990 or EG10493

809. _RXN_15121
   (2Z)-2-aminobut-2-enoic acid => 2-iminiobutanoate  (cytosol)
   Genes: HS05952 or HS06616 or EG10990 or EG10493 or G-44600 or G-6564 or YAL012W or EG10582 or HS04050

810. _RXN_15123
   2-iminiobutanoate + H2O + H+ => 2-Oxobutanoate + Ammonia  (cytosol)
   Genes: STM4458

811. _THREONINE__TRNA_LIGASE_RXN
   TRNA(Thr) + L-Threonine + ATP <=> L-Threonyl-tRNA(Thr) + Diphosphate + AMP  (cytosol)
   Genes: EG11001

812. _RXN_8626
   L-Threonine + ATP <=> L-Threonine O-3-phosphate + ADP + H+  (cytosol)
   Genes: G-80557 or G-80556 or G-10070

813. _41181_RXN
   L-Threonine O-3-phosphate + H+ => D-1-Aminopropan-2-ol O-phosphate + CO2  (cytosol)
   Genes: G-9854 or G-500 or G-80556

814. _L_ASPARTATE_OXID_RXN
   1-deoxy-1-(N6-lysino)-D-fructose + O2 => H+ + Iminoaspartate + Hydrogen peroxide  (cytosol)
   Genes: AT5G14760 or EG10631

815. _ASPARTATE__TRNA_LIGASE_RXN
   TRNA(Asp) + 1-deoxy-1-(N6-lysino)-D-fructose + ATP <=> L-Aspartyl-tRNA(Asp) + Diphosphate + AMP  (cytosol)
   Genes: G-10740 or G-10741 or EG10097

816. _ASPDECARBOX_RXN
   H+ + 1-deoxy-1-(N6-lysino)-D-fructose => Beta-Alanine + CO2  (cytosol)
   Genes: G-9457 or EG11747

817. _ASNSYNA_RXN
   ATP + 1-deoxy-1-(N6-lysino)-D-fructose + Ammonia <=> Diphosphate + AMP + L-Asparagine + H+  (cytosol)
   Genes: EG10092 or EG10091

818. _ASPARAGINE__TRNA_LIGASE_RXN
   TRNA(Asn) + L-Asparagine + ATP <=> L-Asparaginyl-tRNA(Asn) + Diphosphate + AMP  (cytosol)
   Genes: G-10743 or EG10094

819. _RXN_15741
   (1S)-1,4-anhydro-1-(4-hydroxyphenyl)-5-O-phosphonato-D-ribitol + 1-deoxy-1-(N6-lysino)-D-fructose + ATP <=> 4-(beta-D-ribofuranosyl)-N-succinylaminobenzene 5'-phosphate + ADP + Phosphate + 2 H+  (cytosol)
   Genes: G-34505

820. _ASPARTATE_RACEMASE_RXN
   1-deoxy-1-(N6-lysino)-D-fructose <=> Asp D  (cytosol)
   Genes: G-11869

821. _PHENYLALANINE__TRNA_LIGASE_RXN
   TRNA(Phe) + L-Phenylalanine + ATP <=> L-Phenylalanyl-tRNA(Phe) + Diphosphate + AMP  (cytosol)
   Genes: EG10710 or EG10709

822. _VALINE__TRNA_LIGASE_RXN
   TRNA(Val) + L-Valine + ATP <=> L-Valyl-tRNA(Val) + Diphosphate + AMP  (cytosol)
   Genes: EG11067

823. _4_HYDROXYPHENYLPYRUVATE_DIOXYGENASE_RXN
   3-(4-Hydroxyphenyl)pyruvate + O2 => CO2 + Homogentisate  (cytosol)
   Genes: G-2326 or G-9316 or G-10608

824. _HOMOGENTISATE_12_DIOXYGENASE_RXN
   O2 + Homogentisate => H+ + 4 Maleylacetoacetate  (cytosol)
   Genes: HS03728 or G-9320 or G-9323

825. _MALEYLACETOACETATE_ISOMERASE_RXN
   4 Maleylacetoacetate <=> 4 Fumarylacetoacetate  (cytosol)
   Genes: HS02114 or G-9327

826. _FUMARYLACETOACETASE_RXN
   H2O + 4 Fumarylacetoacetate => H+ + Fumarate + Acetoacetate  (cytosol)
   Genes: G-9329 or HS02536

827. _RXN_13179
   O-Phospho-4-hydroxy-L-threonine + NAD+ <=> 1-Amino-3-(phosphohydroxy)propan-2-one + CO2 + NADH  (cytosol)
   Genes: EG10691

828. _41186_RXN
   H+ + L-2,4-Diaminobutanoate => 1,3-DIAMINOPROPANE + CO2  (cytosol)
   Genes: G-11912 or G-9 or G-12135 or G-58272

829. _RXN_13202
   Ammonia + 2 ATP + Bicarbonate => 2 ADP + Carbamoyl phosphate + 2 H+ + Phosphate  (cytosol)
   Genes: HS00415

830. _PROPIONYL_COA_CARBOXY_RXN
   ATP + Propanoyl-CoA + Bicarbonate => H+ + (S)-Methylmalonyl-CoA + Phosphate + ADP  (cytosol)
   Genes: G-6602 or G-6601 or G-10361 or G-10360 or G-10369 or G-10368 or G-10367 or G-10474 or G-10475 or G-10476 or G-12553 or G-15070 or G-15071 or HS03736 or HS10893

831. _RXN0_5224
   Bicarbonate + H+ <=> CO2 + H2O  (cytosol)
   Genes: G-11111 or AT3G01500 or G-43870 or G-43871 or HS05785 or TX72_RS11470 or TX72_RS09430 or TX72_RS01030 or TX72_RS11455 or TX72_RS11460 or TX72_RS11590 or TX72_RS11465 or TX72_RS01040 or TX72_RS01035 or TX72_RS07640 or TX72_RS11390 or TX72_RS10380 or TX72_RS11185 or TX72_RS08620 or TX72_RS08625 or TX72_RS08615 or EG10176 or EG12319

832. _R321_RXN
   Precorrin 3 A + O2 + NADH + H+ <=> Precorrin 3B + H2O + NAD+  (cytosol)
   Genes: G-510 or G-11340

833. _SAMDECARB_RXN
   (S)-S-adenosyl-L-methionine + H+ => CO2 + S-Adenosylmethioninamine  (cytosol)
   Genes: G-8991 or HS04667 or YOL052C or EG10962

834. _RXN_15004
   LysW-L-ornithine + H2O => Ornithine + LysW-C-Terminal-L-Glutamate  (cytosol)
   Genes: G-17816

835. _ORNITHINE_RACEMASE_RXN
   Ornithine <=> Orn D  (cytosol)
   Genes: G-11574 or G-58279

836. _ORNMUTST_RXN
   Orn D <=> (2R,4S)-2,4-diaminopentanoate  (cytosol)
   Genes: G-9592 or G-9593

837. _24_DIAMINOPENTANOATE_DEHYDROGENASE_RXN
   (2R,4S)-2,4-diaminopentanoate + H2O + NAD+ <=> (2R)-2-amino-4-oxopentanoate + Ammonia + NADH + H+  (cytosol)
   Genes: G-11571

838. _AKPTHIOL_RXN
   CoA + (2R)-2-amino-4-oxopentanoate => Acetyl-CoA + D-Alanine  (cytosol)
   Genes: G-11572 or G-11573

839. _DALADALALIG_RXN
   ATP + 2 D-Alanine <=> ADP + D-Alanyl-D-alanine + H+ + Phosphate  (cytosol)
   Genes: G185E-7236 or G-11847 or EG10214 or EG10213

840. _RXN0_5227
   CPD0-1082 + H2O <=> (2S,6R)-2-azaniumyl-6-{[(4R)-4-{[(2S)-2-azaniumylpropanoyl]amino}-4-carboxylatobutanoyl]amino}heptanedioate + D-Alanine  (cytosol)
   Genes: G-55110 or G7147 or G6621

841. _RXN_18014
   ATP + D-Alanine + D-alanine-carrier-protein <=> D-Ala-DltC + AMP + Diphosphate  (cytosol)
   Genes: G-44720 or G-44690 or BSU38500 or G-44671 or G-63040

842. _RXN0_5114
   O-Phospho-L-serine + H2O => L-Serine + Phosphate  (cytosol)
   Genes: AT1G18640 or HS07370 or EG10727 or EG11934 or EG10945

843. _SERINE__TRNA_LIGASE_RXN
   TRNA(Ser) + L-Serine + ATP <=> L-Seryl-tRNA(Ser) + Diphosphate + AMP  (cytosol)
   Genes: G-11404 or EG10947

844. _RXN0_2382
   L-Serine + Indole => L-Tryptophan + H2O  (cytosol)
   Genes: G-234 or G-2603 or G-2622 or AT5G54810 or AT5G38530 or EG11025

845. _TRYPTOPHAN__TRNA_LIGASE_RXN
   L-Tryptophan + TRNA(Trp) + ATP <=> AMP + Diphosphate + L-Tryptophanyl-tRNA(Trp)  (cytosol)
   Genes: EG11030

846. _RXN_961
   D-Ribulose 1,5-bisphosphate + O2 => 2-Phosphoglycolate + 3-Phospho-D-glycerate + 2 H+  (cytosol)
   Genes: AT5G38430 or AT1G67090 or AT5G38410 or ATCG00490 or AT5G38420 or G-526 or G-527

847. _GPH_RXN
   2-Phosphoglycolate + H2O => Glycolate + Phosphate  (cytosol)
   Genes: AT5G47760 or AT5G36790 or AT5G36700 or EG10727 or EG11871

848. _RXN_969
   Glycolate + O2 => Glyoxylate + Hydrogen peroxide  (cytosol)
   Genes: AT3G14420

849. _PPENTOMUT_RXN
   Alpha-D-Ribose 1-phosphate <=> D-Ribose 5-phosphate  (cytosol)
   Genes: HS09924 or EG10220

850. _PRPPSYN_RXN
   D-Ribose 5-phosphate + ATP <=> H+ + 5-Phospho-alpha-D-ribose 1-diphosphate + AMP  (cytosol)
   Genes: G-157 or HS07410 or HS02317 or HS11931 or EG10774

851. _ATPPHOSPHORIBOSYLTRANS_RXN
   ATP + 5-Phospho-alpha-D-ribose 1-diphosphate => 1-(5-Phosphoribosyl)-ATP + Diphosphate  (cytosol)
   Genes: G-216 or AT1G58080 or AT1G09795 or EG10449

852. _HISTPRATPHYD_RXN
   1-(5-Phosphoribosyl)-ATP + H2O <=> 1-(5-Phosphoribosyl)-AMP + Diphosphate + H+  (cytosol)
   Genes: G-80664 or G-217 or AT1G31860 or EG10451

853. _HISTCYCLOHYD_RXN
   1-(5-Phosphoribosyl)-AMP + H2O <=> 1-(5-Phosphoribosyl)-5-[(5-phosphoribosylamino)methylideneamino]imidazole-4-carboxamide  (cytosol)
   Genes: G-217 or AT1G31860 or EG10451

854. _PRIBFAICARPISOM_RXN
   1-(5-Phosphoribosyl)-5-[(5-phosphoribosylamino)methylideneamino]imidazole-4-carboxamide <=> 5-[(5-phospho-1-deoxyribulos-1-ylamino)methylideneamino]-1-(5-phosphoribosyl)imidazole-4-carboxamide  (cytosol)
   Genes: G-218 or AT2G36230 or EG10444

855. _OROPRIBTRANS_RXN
   5-Phospho-alpha-D-ribose 1-diphosphate + Orotate <=> Orotidine 5'-phosphate + Diphosphate  (cytosol)
   Genes: AT3G54470 or BSU15560 or YML106W or YMR271C or EG10808

856. _OROTPDECARB_RXN
   H+ + Orotidine 5'-phosphate => CO2 + UMP  (cytosol)
   Genes: AT3G54470 or BSU15550 or YEL021W or EG10809

857. _RXN_8124
   4-Hydroxybenzoate + 5-Phospho-alpha-D-ribose 1-diphosphate + H+ <=> (1S)-1,4-anhydro-1-(4-hydroxyphenyl)-5-O-phosphonato-D-ribitol + CO2 + Diphosphate  (cytosol)
   Genes: G-11117

858. _RXN_10012
   CPD-10768 + 5-Phospho-alpha-D-ribose 1-diphosphate <=> CPD-10770 + Diphosphate  (cytosol)

859. _RXN_10013
   CPD-10770 + ATP <=> CPD-10771 + AMP  (cytosol)

860. _RXN_10014
   CPD-10771 + (S)-2-Hydroxyglutarate <=> 7,8-dihydromethanopterin + Diphosphate  (cytosol)

861. _CHORISMATEMUT_RXN
   Chorismate => Prephenate  (cytosol)
   Genes: G-279 or G-286 or AT3G29200 or AT5G10870 or AT1G69370 or G-12215 or EG11039 or EG10707

862. _PREPHENATEDEHYDRAT_RXN
   H+ + Prephenate => 2-oxo-3-phenylpropanoate + H2O + CO2  (cytosol)
   Genes: G-287 or G-14927 or EG10707

863. _PREPHENATEDEHYDROG_RXN
   Prephenate + NAD+ => 3-(4-Hydroxyphenyl)pyruvate + CO2 + NADH  (cytosol)
   Genes: G-16085 or EG11039

864. _ISOCHORSYN_RXN
   Chorismate <=> Isochorismate  (cytosol)
   Genes: AT1G74710 or G-1662 or G-10531 or G-10532 or VC0773 or G-11711 or G-11718 or EG12362 or EG10261

865. _ISOCHORMAT_RXN
   H2O + Isochorismate => Pyruvate + 2,3-Dihydro-2,3-dihydroxybenzoate  (cytosol)
   Genes: G-10614 or VC0771 or EG10260

866. _DHBDEHYD_RXN
   2,3-Dihydro-2,3-dihydroxybenzoate + NAD+ => 2,3-Dihydroxybenzoate + NADH + H+  (cytosol)
   Genes: G-10616 or VC0774 or EG10259

867. _RXN_12345
   Chorismate => 3-[(1-carboxylatovinyl)oxy]benzoate + H2O  (cytosol)
   Genes: G-12801 or G-17743 or G-11332

868. _CHORPYRLY_RXN
   Chorismate => 4-Hydroxybenzoate + Pyruvate  (cytosol)
   Genes: G-17958 or G-34507 or G-44338 or G185E-7203 or G-55295 or G-58116 or G-58118 or EG11369

869. _RXN_9222
   All-trans-Heptaprenyl diphosphate + 4-Hydroxybenzoate => 3-[(2E,6E,10E,14E,18E,22E)-3,7,11,15,19,23,27-heptamethyloctacosa-2,6,10,14,18,22,26-heptaen-1-yl]-4-hydroxybenzoic acid + Diphosphate  (cytosol)

870. _RXN_9223
   H+ + 3-[(2E,6E,10E,14E,18E,22E)-3,7,11,15,19,23,27-heptamethyloctacosa-2,6,10,14,18,22,26-heptaen-1-yl]-4-hydroxybenzoic acid => 2-[(2E,6E,10E,14E,18E,22E)-3,7,11,15,19,23,27-heptamethyloctacosa-2,6,10,14,18,22,26-heptaen-1-yl]phenol + CO2  (cytosol)

871. _RXN_9224
   2-[(2E,6E,10E,14E,18E,22E)-3,7,11,15,19,23,27-heptamethyloctacosa-2,6,10,14,18,22,26-heptaen-1-yl]phenol + O2 + NADPH + H+ => 2-heptaprenyl-6-hydroxyphenol + H2O + NADP+  (cytosol)

872. _25139_RXN
   (2E,6E,10E,14E,18E,22E,26E,30E)-3,7,11,15,19,23,27,31,35-nonamethylhexatriaconta-2,6,10,14,18,22,26,30,34-nonaen-1-yl trihydrogen diphosphate + 4-Hydroxybenzoate => 3-nonaprenyl-4-hydroxybenzoic acid + Diphosphate  (cytosol)
   Genes: G-10583 or AT4G23660 or G-14898

873. _RXN_9238
   3-nonaprenyl-4-hydroxybenzoic acid + H+ => 2-[(2E,6E,10E,14E,18E,22E,26E,30E)-3,7,11,15,19,23,27,31,35-nonamethylhexatriaconta-2,6,10,14,18,22,26,30,34-nonaen-1-yl]phenol + CO2  (cytosol)

874. _RXN_9239
   2-[(2E,6E,10E,14E,18E,22E,26E,30E)-3,7,11,15,19,23,27,31,35-nonamethylhexatriaconta-2,6,10,14,18,22,26,30,34-nonaen-1-yl]phenol + O2 + NADPH + H+ => 2-nonaprenyl-6-hydroxyphenol + H2O + NADP+  (cytosol)
   Genes: G-55023

875. _RXN_9230
   All trans Decaprenyl diphosphate + 4-Hydroxybenzoate => 3-Decaprenyl-4-hydroxybenzoate + Diphosphate  (cytosol)
   Genes: HS10617 or G-55025 or HS04454

876. _RXN_9231
   H+ + 3-Decaprenyl-4-hydroxybenzoate => 2-[(2E,6E,10E,14E,18E,22E,26E,30E,34E)-3,7,11,15,19,23,27,31,35,39-decamethyltetraconta-2,6,10,14,18,22,26,30,34,38-decaen-1-yl]phenol + CO2  (cytosol)
   Genes: G-55026

877. _RXN_9232
   2-[(2E,6E,10E,14E,18E,22E,26E,30E,34E)-3,7,11,15,19,23,27,31,35,39-decamethyltetraconta-2,6,10,14,18,22,26,30,34,38-decaen-1-yl]phenol + O2 + NADPH + H+ => 2-decaprenyl-6-hydroxyphenol + H2O + NADP+  (cytosol)
   Genes: G-55029

878. _4_HYDROXYBENZOATE_3_MONOOXYGENASE_RXN
   4-Hydroxybenzoate + O2 + NADPH + H+ => 3,4-Dihydroxybenzoate + H2O + NADP+  (cytosol)
   Genes: G-8966 or G-8990 or G-11258 or G-58114 or G-58121

879. _PROTOCATECHUATE_34_DIOXYGENASE_RXN
   O2 + 3,4-Dihydroxybenzoate => 2 H+ + Cis,cis-Butadiene-1,2,4-tricarboxylate  (cytosol)
   Genes: G-2286 or G-2285 or G-10854 or G-10853

880. _2739_RXN
   Hpr-Histidine + Phosphoenolpyruvate => Pyruvate + Hpr-pi-phospho-L-histidines  (cytosol)
   Genes: EG10789

881. _2_METHYLCITRATE_DEHYDRATASE_RXN
   (2S,3S)-2-hydroxybutane-1,2,3-tricarboxylic acid => Cis-2-Methylaconitate + H2O  (cytosol)
   Genes: G-10383 or G6199

882. _PTAALT_RXN
   Propanoyl-CoA + Phosphate <=> Propanoyl phosphate + CoA  (cytosol)
   Genes: STM2047 or EG20173

883. _PROPKIN_RXN
   ADP + Propanoyl phosphate => ATP + CH3-CH2-COO(-)  (cytosol)
   Genes: STM2057 or EG10027 or EG11172

884. _DIAMINOPIMEPIM_RXN
   LL-2,6-Diaminoheptanedioate => Meso-2,6-Diaminoheptanedioate  (cytosol)
   Genes: G-4881 or G-5086 or EG10209

885. _DIAMINOPIMDECARB_RXN
   Meso-2,6-Diaminoheptanedioate + H+ => L-Lysine + CO2  (cytosol)
   Genes: G-5081 or AT3G14390 or AT5G11880 or EG10549

886. _LYSINE_23_AMINOMUTASE_RXN
   L-Lysine => (3S)-3,6-Diaminohexanoate  (cytosol)
   Genes: G-9484 or G-10292

887. _BETA_LYSINE_56_AMINOMUTASE_RXN
   (3S)-3,6-Diaminohexanoate <=> (3S,5S)-3,5-diaminocaproic acid  (cytosol)
   Genes: G-9489 or G-9488 or G-10294 or G-10293

888. _14111_RXN
   (3S,5S)-3,5-diaminocaproic acid + NAD+ + H2O => H+ + (5S)-5-amino-3-oxohexanoic acid + Ammonia + NADH  (cytosol)
   Genes: G-10291

889. _LYSINE__TRNA_LIGASE_RXN
   L-Lysine + TRNA(Lys) + ATP <=> L-Lysine-tRNA (Lys) + Diphosphate + AMP  (cytosol)
   Genes: EG10553 or EG10552

890. _LYSDECARBOX_RXN
   L-Lysine + H+ => 1,5-Diaminopentane + CO2  (cytosol)
   Genes: G-9554 or SCO2782 or G-11637 or G-11647 or G6094 or EG10131

891. _DIAMINOPIMELATE_DEHYDROGENASE_RXN
   (2S)-2-amino-6-oxoheptanedioic acid + Ammonia + NADPH + H+ <=> Meso-2,6-Diaminoheptanedioate + NADP+ + H2O  (cytosol)
   Genes: G-5087 or G-5101

892. _RXN_7746
   H+ + (2S)-2-methyl-3-oxobutanedioic acid => 2-Oxobutanoate + CO2  (cytosol)

893. _GLYCINE__TRNA_LIGASE_RXN
   TRNA(Gly) + Glycine + ATP <=> Glycyl-tRNA(Gly) + Diphosphate + AMP  (cytosol)
   Genes: EG10409 or EG10410

894. _SPONTPRO_RXN
   L-Glutamate 5-semialdehyde <=> H+ + H2O + (2S)-3,4-dihydro-2H-pyrrole-2-carboxylate  (cytosol)

895. _PYRROLINECARBREDUCT_RXN
   (2S)-3,4-dihydro-2H-pyrrole-2-carboxylate + NADH + 2 H+ => L-Proline + NAD+  (cytosol)
   Genes: G-319 or G-80522 or HS06848 or YER023W or EG10769

896. _4_HYDROXYBUTYRATE_DEHYDROGENASE_RXN
   Succinic semialdehyde + NADH + H+ => Gamma-hydroxybutyrate + NAD+  (cytosol)
   Genes: G-10251 or G-10272 or EG11847

897. _SUCCDIAMINOPIMDESUCC_RXN
   H2O + N-Succinyl-LL-2,6-diaminoheptanedioate => LL-2,6-Diaminoheptanedioate + Succinate  (cytosol)
   Genes: G-4921 or EG10208

898. _RXN_4821
   H+ + (2S)-2,3,4,5-tetrahydropyridine-2,6-dicarboxylate + H2O => (2S)-2-amino-6-oxoheptanedioic acid  (cytosol)

899. _12113_RXN
   3-Phospho-D-glyceroyl phosphate + NADPH + H+ => Glyceraldehyde 3-phosphate + Phosphate + NADP+  (cytosol)
   Genes: AT3G26650

900. _RXN0_6575
   H+ + 6-carboxy-5,6,7,8-tetrahydropterin => 7-deaza-7-carboxyguanine + Ammonia  (cytosol)
   Genes: BSU13740

901. _RXN_12093
   7-deaza-7-carboxyguanine + Ammonia + ATP <=> H+ + 7-cyano-7-carbaguanine + ADP + Phosphate + H2O  (cytosol)
   Genes: BSU13720 or G6245

902. _RXN0_4022
   7-cyano-7-carbaguanine + 2 NADPH + 3 H+ <=> 7-aminomethyl-7-deazaguanine + 2 NADP+  (cytosol)
   Genes: G7452

903. _RXN_21317
   ATP + 5'-deoxyribose <=> ADP + 5-Deoxy-alpha-D-ribose-1-phosphate + H+  (cytosol)
   Genes: G-80671

904. _RXN_21315
   5-Deoxy-alpha-D-ribose-1-phosphate <=> 5-deoxyribulose 1-phosphate  (cytosol)
   Genes: G-80670 or G-15512

905. _RXN_10622
   Cyclic de-hypoxanthine futalosine <=> 1,4-dihydroxy-6-naphthoate + entidad molecular  (cytosol)
   Genes: G-11333 or G-17742

906. _RXN_10623
   H+ + All-trans-Octaprenyl diphosphate + 1,4-dihydroxy-6-naphthoate => 2-Demethylmenaquinol 8 + Diphosphate + CO2  (cytosol)

907. _RXN_16204
   P-Cresol + 2 Azurinox + H2O <=> 4-Hydroxy-benzyl alcohol + 2 H+ + 2 Azurinred  (cytosol)
   Genes: G-44167 or G-44168

908. _RXN_16205
   4-Hydroxy-benzyl alcohol + 2 Azurinox <=> 4-Hydroxybenzaldehyde + 2 H+ + 2 Azurinred  (cytosol)
   Genes: G-44167 or G-44168

909. _HYDROXYBENZALDEHYDE_OXIDATION_NADP_RXN
   4-Hydroxybenzaldehyde + NADP+ + H2O => 4-Hydroxybenzoate + NADPH + 2 H+  (cytosol)
   Genes: G-1725 or G-44179

910. _RXN_15733
   2-amino-6-[1-hydroxyethyl]-7-methyl-7,8-dihydropterin + ATP <=> CPD-16954 + AMP + H+  (cytosol)
   Genes: G-15929

911. _RXN1G_288
   C78-alpha-mycolate-pks13 + CPD1G-69 <=> 6-O-mycolyl-beta-D-mannopyranosyl-1-phosphoheptaprenol + PKS13  (cytosol)
   Genes: G185E-8098

912. _RXN1G_807
   6-O-mycolyl-beta-D-mannopyranosyl-1-phosphoheptaprenol + Alpha,alpha'-Trehalose 6-phosphate <=> 6'-O-mycolyltrehalose-6'phosphate + CPD1G-69  (cytosol)
   Genes: G185E-5399

913. _RXN1G_811
   6-O-trans-keto-mycolyl-beta-D-mannopyranosyl-1-phosphoheptaprenol + Alpha,alpha'-Trehalose 6-phosphate <=> 6-O-trans-keto-mycolyl-trehalose 6-phosphate + CPD1G-69  (cytosol)
   Genes: G185E-5399

914. _RXN1G_810
   6-O-cis-keto-mycolyl-beta-D-mannopyranosyl-1-phosphoheptaprenol + Alpha,alpha'-Trehalose 6-phosphate <=> 6-O-cis-keto-mycolyl-trehalose 6-phosphate + CPD1G-69  (cytosol)
   Genes: G185E-5399

915. _RXN1G_809
   6-O-trans-methoxy-mycolyl-beta-D-mannopyranosyl-1-phosphoheptaprenol + Alpha,alpha'-Trehalose 6-phosphate <=> 6-O-trans-methoxy-mycolyl-trehalose 6-phosphate + CPD1G-69  (cytosol)
   Genes: G185E-5399

916. _RXN1G_808
   6-O-cis-methoxy-mycolyl-beta-D-mannopyranosyl-1-phosphoheptaprenol + Alpha,alpha'-Trehalose 6-phosphate <=> 6-O-cis-methoxy-mycolyl-trehalose 6-phosphate + CPD1G-69  (cytosol)
   Genes: G185E-5399

917. _RXN1G_292
   C87-trans-keto-mycolate-pks13 + CPD1G-69 <=> 6-O-trans-keto-mycolyl-beta-D-mannopyranosyl-1-phosphoheptaprenol + PKS13  (cytosol)
   Genes: G185E-8098

918. _RXN1G_291
   C86-cis-keto-mycolate-pks13 + CPD1G-69 <=> 6-O-cis-keto-mycolyl-beta-D-mannopyranosyl-1-phosphoheptaprenol + PKS13  (cytosol)
   Genes: G185E-8098

919. _RXN1G_290
   C86-trans-methoxy-mycolate-pks13 + CPD1G-69 <=> 6-O-trans-methoxy-mycolyl-beta-D-mannopyranosyl-1-phosphoheptaprenol + PKS13  (cytosol)
   Genes: G185E-8098

920. _RXN1G_289
   C85-cis-methoxy-mycolate-pks13 + CPD1G-69 <=> 6-O-cis-methoxy-mycolyl-beta-D-mannopyranosyl-1-phosphoheptaprenol + PKS13  (cytosol)
   Genes: G185E-8098

921. _RXN1G_1436
   6-O-cis-methoxy-mycolyl-trehalose 6-phosphate + H2O => CPD1G-1345 + Phosphate  (cytosol)
   Genes: G185E-6208 or G185E-7677

922. _RXN1G_1634
   Mycobacterial-Arabinogalactans + CPD1G-1345 <=> arabinogalactan-cis-methoxy-mycolate + (Glc)2  (cytosol)
   Genes: G185E-8100 or G185E-6081 or G185E-4246

923. _RXN1G_1637
   Mycobacterial-Arabinogalactans + CPD1G-1354 <=> arabinogalactan-trans-keto-mycolate + (Glc)2  (cytosol)
   Genes: G185E-8100 or G185E-6081 or G185E-4246

924. _RXN1G_1636
   Mycobacterial-Arabinogalactans + CPD1G-1353 <=> arabinogalactan-cis-keto-mycolate + (Glc)2  (cytosol)
   Genes: G185E-8100 or G185E-6081 or G185E-4246

925. _RXN1G_1635
   Mycobacterial-Arabinogalactans + CPD1G-1346 <=> arabinogalactan-trans-methoxy-mycolate + (Glc)2  (cytosol)
   Genes: G185E-8100 or G185E-6081 or G185E-4246

926. _RXN1G_1633
   Mycobacterial-Arabinogalactans + CPD1G-1344 <=> CPD1G-1531 + (Glc)2  (cytosol)
   Genes: G185E-8100 or G185E-6081 or G185E-4246

927. _RXN1G_1152
   CPD1G-855 + (Glc)2 => 2 CPD1G-1354  (cytosol)
   Genes: G185E-8100 or G185E-6081 or G185E-4246

928. _RXN1G_1437
   6-O-trans-methoxy-mycolyl-trehalose 6-phosphate + H2O => CPD1G-1346 + Phosphate  (cytosol)
   Genes: G185E-6208 or G185E-7677